Pathway: Cobalamin transport and metabolism - Mycobacterium intracellulare ATCC 13950
KEGG pathway mia04980
Organism: Mycobacterium intracellulare ATCC 13950 (Prokaryotes > Bacteria > Actinomycetota > Mycobacterium)
Genes are placed on KEGG's reference pathway by orthology. The organism may not use every step.
Class: Organismal Systems > Digestive system

## Interactions and regulation (reference wiring, genes placed by orthology)
* Key: -> activation, -| inhibition, => induced expression, =| repressed expression, --- binding, -+- dissociation, ..> indirect effect, -/- lost interaction, ... state change.
* OCU_16130 [MMAB] -> Cob(II)alamin (binding/association)
* Cobamide coenzyme -> OCU_31170 [MUT]/OCU_31180 [MUT]
* Cobamide coenzyme --- OCU_07260 [MMAA]/OCU_31160 [MMAA]
* OCU_07260 [MMAA]/OCU_31160 [MMAA] --- OCU_31170 [MUT]/OCU_31180 [MUT]

## Genes
* OCU_16130: hypothetical protein [K00798; EC 2.5.1.17]
* OCU_07260: hypothetical protein [K07588; EC 3.6.5.-]
* OCU_31160: arginine/ornithine transport system ATPase [K07588; EC 3.6.5.-]
* OCU_31170: methylmalonyl-CoA mutase [K01847; EC 5.4.99.2]
* OCU_31180: methylmalonyl-CoA mutase, small subunit [K01847; EC 5.4.99.2]
* OCU_23690: B12-dependent methionine synthase [K00548; EC 2.1.1.13]
